Propanoate metabolism in Butyrivibrio fibrisolvens
Subsystem of 831.0 (lanl/friendlyNets), a genome-scale metabolic model of Butyrivibrio fibrisolvens. It holds 6 reactions and 11 genes.
The model file names no subsystems; reactions are grouped by the subsystem or pathway that their identifiers have in BiGG, VMH, KEGG or MetaCyc, so a group may be only a fragment of its pathway.

1. (S)-methylmalonyl-CoA carboxy-lyase (propanoyl-CoA-forming), EC 4.1.1.41, 4.1.1.94, 7.2.4.3
   H+ + D-methylmalonyl-CoA → CO2 + Propionyl-CoA  (cytosol)
   Genes: WP_110073216.1 or WP_092043212.1 or WP_110073213.1

2. propanoyl-CoA:formate C-propanoyltransferase, EC 2.3.1.-, 2.3.1.54
   CoA + 2-Oxobutyrate ⇌ Formate + Propionyl-CoA  (cytosol)
   Genes: WP_110071973.1 or WP_022753699.1

3. propanoyl-CoA:phosphate propanoyltransferase, EC 2.3.1.-, 2.3.1.222, 2.3.1.8
   Phosphate + Propionyl-CoA ⇌ Propionyl phosphate + CoA  (cytosol)
   Genes: WP_022754455.1

4. glycerone-phosphate phosphate-lyase (methylglyoxal-forming), EC 4.2.3.3
   Glycerone-phosphate → 2-Oxopropanal + Phosphate  (cytosol)
   Genes: WP_022754654.1 or WP_022753888.1

5. Propane-1,2-diol:NAD+ oxidoreductase, EC 1.1.1.77
   1,2-Propanediol + NAD ⇌ L-Lactaldehyde + NADH + H+  (cytosol)
   Genes: WP_027207398.1

6. Propane-1,3-diol:NAD+ 1-oxidoreductase, EC 1.1.1.1, 1.1.1.202
   Propanal + NADH + H+ ⇌ Optal + NAD  (cytosol)
   Genes: WP_110074211.1 or WP_110073640.1